blankName (QuantitativeBiology/ai-hackathon-humangem): Tyrosine metabolism
Organism: Homo sapiens
78 reactions and 60 genes.

1. L-phenylalanine carboxy-lyase (phenylethylamine-forming) (MAR04681), EC 4.1.1.28
   H+ + phenylalanine → CO2 + phenethylamine  (cytosol)
   Genes: DDC

2. Phenethylamine:oxygen oxidoreductase (deaminating) (MAR04682), EC 1.4.3.4, 1.4.3.21
   H2O + O2 + phenethylamine → H+ + H2O2 + NH3 + phenylacetaldehyde  (cytosol)
   Genes: AOC1 or MAOB or AOC3 or AOC2 or MAOA

3. Phenylacetaldehyde:NAD+ oxidoreductase (MAR04683), EC 1.2.1.5, 1.2.1.39
   H2O + NAD+ + phenylacetaldehyde → 2 H+ + NADH + phenylacetate  (cytosol)
   Genes: ALDH3B1 or ALDH3A1 or ALDH3B2 or ALDH1A3
   Evidence: PMID 15230339

4. Aldehyde:NADP+ oxidoreductase (MAR04686), EC 1.2.1.5
   2 H+ + NADPH + phenylacetate ⇌ H2O + NADP+ + phenylacetaldehyde  (cytosol)
   Genes: ALDH3B1 or ALDH3A1 or ALDH3B2 or ALDH1A3
   Evidence: PMID 17379813, 18621017

5. Formation of Tyraminium (MAR11224)
   H+ + NADPH + O2 + phenethylamine → H2O + NADP+ + tyramine  (cytosol)
   Evidence: PMID 23683503

6. MAR08535, EC 2.8.2.1
   PAPS + tyramine → H+ + PAP + tyramine-O-sulfate  (cytosol)
   Genes: SULT1A1 or SULT1A2 or SULT1A4 or SULT1A3

7. Formation of Dopamine (MAR11225)
   H+ + NADPH + O2 + tyramine → dopamine + H2O + NADP+  (cytosol)
   Evidence: PMID 23683503

8. MAR07689, EC 2.8.2.1
   dopamine + PAPS → dopamine-3-O-sulfate + H+ + PAP  (cytosol)
   Genes: SULT1A1 or SULT1A2 or SULT1A4 or SULT1A3

9. Dopamine 4-O-Sulfotransferase (MAR12001), EC 2.8.2.1
   dopamine + PAPS → H+ + PAP + Dopamine 4-O-Sulphate  (cytosol)
   Genes: SULT1A1 or SULT1A3
   Evidence: PMID 23683503

10. Dopamine 4-O-Glucuronidation (MAR12002), EC 2.4.1.17
   dopamine + UDP-glucuronate → H+ + UDP + Dopamine-4-O-Glucuronide  (cytosol)
   Genes: (CHPF and CHSY1) or CSGALNACT1 or CSGALNACT2 or CHSY3
   Evidence: PMID 19116261

11. Dopamine 3-O-Glucuronidation (MAR12003), EC 2.4.1.17
   dopamine + UDP-glucuronate → H+ + UDP + Dopamine-3-O-Glucuronide  (cytosol)
   Genes: (CHPF and CHSY1) or CSGALNACT1 or CSGALNACT2 or CHSY3
   Evidence: PMID 23683503

12. Tyrosinase: Dopamine Oxidation (MAR12004), EC 1.14.18.1
   2 dopamine + O2 → 2 dopamine-O-quinone + 2 H2O  (cytosol)
   Genes: TYR
   Evidence: PMID 10563835

13. Dopamine-O-Quinone Oxidase (MAR12017)
   dopamine-O-quinone + H2O2 → H2O + 6-Hydroxydopamine-Quinone  (cytosol)
   Evidence: PMID 10563835

14. Dopamine-O-Quinone Cysteine Addition (MAR12018)
   cysteine + dopamine-O-quinone → 5-S-Cysteinyldopamine  (cytosol)
   Evidence: PMID 9952424

15. MAR04702, EC 4.1.1.-
   homogentisate + NADPH + O2 → CO2 + gentisate aldehyde + H2O + NADP+  (cytosol)

16. Gentisate aldehyde:NAD+ oxidoreductase (MAR04703), EC 1.2.1.29
   gentisate aldehyde + H2O + NAD+ → 2,5-dihydroxybenzoate + 2 H+ + NADH  (cytosol)
   Genes: AOX1
   Evidence: PMID 11569919, 16143537

17. MAR04704, EC 1.2.3.1
   gentisate aldehyde + H2O + O2 → 2,5-dihydroxybenzoate + H+ + H2O2  (cytosol)
   Genes: AOX1
   Evidence: PMID 11569919, 16143537

18. NADPH:oxygen oxidoreductase (MAR07701), EC 1.11.1.-, 1.6.3.1
   H+ + NADPH + O2 → H2O2 + NADP+  (cytosol)
   Genes: DUOX1 or DUOX2

19. MAR08094
   noradrenaline + PAPS → H+ + norepinephrine sulfate + PAP  (cytosol)
   Genes: SULT1A3

20. methylamine:oxygen oxidoreductase (deaminating) (copper-containing) (MAR08529), EC 1.4.3.6, 1.4.3.21, 1.4.3.22
   H2O + methylamine + O2 → formaldehyde + H+ + H2O2 + NH3  (cytosol)
   Genes: AOC1 or AOC3 or AOC2
   Evidence: PMID 11136547, 14715500, 9131641

21. S-(hydroxymethyl)glutathione formaldehyde-lyase (glutathione-forming) (MAR03935), EC 4.4.1.22
   formaldehyde + GSH ⇌ hydroxymethylglutathione  (cytosol)
   Genes: HMGCL

22. MAR08530, EC 1.1.1.1
   formaldehyde + GSH + NAD+ ⇌ formylglutathione + H+ + NADH  (cytosol)
   Genes: ADHFE1 or ADH6 or ADH1A or ADH7 or ADH1B or ADH5 or ADH4 or ADH1C

23. MAR08534, EC 2.8.2.1
   PAPS + triiodothyronine → 3,5,3-triiodothyronine-4-sulfate + H+ + PAP  (cytosol)
   Genes: SULT1A1 or SULT1A2 or SULT1A4 or SULT1A3

24. L-tyrosine,tetrahydrobiopterin:oxygen oxidoreductase(3-hydroxylating) (MAR08537), EC 1.14.16.2
   O2 + tetrahydrobiopterin + tyrosine → 4alpha-hydroxytetrahydrobiopterin + L-dopa  (cytosol)
   Genes: TH

25. 3,4-dihydroxy-L-phenylalanine:oxygen oxidoreductase (MAR08542), EC 1.14.18.1
   2 L-dopa + O2 → 2 H2O + 2 L-dopaquinone  (cytosol)
   Genes: TYR

26. 1,2-benzenediol:oxygen oxidoreductase (MAR08541), EC 1.14.18.1
   O2 + 2 tyrosine → 2 L-dopa  (cytosol)
   Genes: TYR

27. MAR08630, EC 1.14.18.1
   2 4-coumarate + O2 → 2 caffeate  (cytosol)
   Genes: TYR

28. Tyrosinase (MAR01816)
   5,6-dihydroxyindole-2-carboxylate → Melanin  (cytosol)
   Genes: TYRP1
   Evidence: PMID 9434945

29. Steryl-Sulfatase (MAR02536), EC 3.1.6.2
   H2O + 3,3-diiodo-L-thyronine-4-O-sulfate ⇌ H+ + sulfate + 3,3-diiodo-L-thyronine  (Golgi apparatus)
   Genes: STS
   Evidence: PMID 11861502, 2765556, 3988241, 7263841, 8767510

30. Steryl-Sulfatase (MAR02539), EC 3.1.6.2
   H2O + 3,5-diiodo-L-thyronine-4-O-sulfate ⇌ H+ + sulfate + 3,5-diiodo-L-thyronine  (Golgi apparatus)
   Genes: STS
   Evidence: PMID 11861502, 2765556, 3988241, 7263841, 8767510

31. Steryl-Sulfatase (MAR02595), EC 3.1.6.2
   H2O + 3-monoiodo-L-thyronine-4-O-sulfate ⇌ H+ + sulfate + 3-monoiodo-L-thyronine  (Golgi apparatus)
   Genes: STS
   Evidence: PMID 11861502, 2765556, 3988241, 7263841, 8767510

32. Steryl-Sulfatase (MAR02538), EC 3.1.6.2
   H2O + 3,3-diiodo-L-thyronine-4-O-sulfate ⇌ 3,3-diiodo-L-thyronine + H+ + sulfate  (endoplasmic reticulum)
   Genes: STS
   Evidence: PMID 11861502, 2765556, 3988241, 7263841, 8767510

33. Steryl-Sulfatase (MAR02589), EC 3.1.6.2
   H2O + 3,5-diiodo-L-thyronine-4-O-sulfate ⇌ 3,5-diiodo-L-thyronine + H+ + sulfate  (endoplasmic reticulum)
   Genes: STS
   Evidence: PMID 11861502, 2765556, 3988241, 7263841, 8767510

34. Steryl-Sulfatase (MAR02597), EC 3.1.6.2
   H2O + 3-monoiodo-L-thyronine-4-O-sulfate ⇌ 3-monoiodo-L-thyronine + H+ + sulfate  (endoplasmic reticulum)
   Genes: STS
   Evidence: PMID 11861502, 2765556, 3988241, 7263841, 8767510

35. Glucuronosyltransferase (MAR02615), EC 2.4.1.17
   UDP-glucuronate + 3,5,3,5-Tetraiodothyroacetate → H+ + UDP + 3,5,3,5-Tetraiodothyroacetate-Beta-D-Glucuronoside  (cytosol)
   Genes: UGT1A1
   Evidence: PMID 3090812, 7364927, 8070342, 9633995

36. Glucuronosyltransferase (MAR02617), EC 2.4.1.17
   UDP-glucuronate + 3,5,3,5-Tetraiodothyroacetate → H+ + UDP + 3,5,3,5-Tetraiodothyroacetate-Beta-D-Glucuronoside  (endoplasmic reticulum)
   Genes: UGT2B10 or UGT2B28 or UGT2B4 or UGT1A6 or UGT2B7 or UGT2B15 or UGT2B17 or UGT2B11 or UGT1A5 or UGT1A9 or UGT1A1 or UGT1A10 or UGT1A3 or UGT1A7 or UGT1A4
   Evidence: PMID 3090812, 7364927, 8070342, 9633995

37. Glucuronosyltransferase (MAR02619), EC 2.4.1.17
   UDP-glucuronate + 3,3,5-Triiodothyroacetate → H+ + UDP + 3,3,5-Triiodothyroacetate-Beta-D-Glucuronoside  (cytosol)
   Genes: UGT1A1
   Evidence: PMID 2229315, 8070342, 9633995

38. Glucuronosyltransferase (MAR02627), EC 2.4.1.17
   UDP-glucuronate + 3,3,5-Triiodothyroacetate → H+ + UDP + 3,3,5-Triiodothyroacetate-Beta-D-Glucuronoside  (endoplasmic reticulum)
   Genes: UGT2B10 or UGT2B28 or UGT2B4 or UGT1A6 or UGT2B7 or UGT2B15 or UGT2B17 or UGT2B11 or UGT1A5 or UGT1A9 or UGT1A1 or UGT1A10 or UGT1A3 or UGT1A7 or UGT1A4
   Evidence: PMID 2229315, 8070342, 9633995

39. Glucuronosyltransferase (MAR02628), EC 2.4.1.17
   UDP-glucuronate + 3,5,3-Triiodothyroacetate → H+ + UDP + 3,5,3-Triiodothyroacetate-Beta-D-Glucuronoside  (cytosol)
   Genes: UGT1A1
   Evidence: PMID 2229315, 8070342, 9633995

40. Glucuronosyltransferase (MAR02631), EC 2.4.1.17
   UDP-glucuronate + 3,5,3-Triiodothyroacetate → H+ + UDP + 3,5,3-Triiodothyroacetate-Beta-D-Glucuronoside  (endoplasmic reticulum)
   Genes: UGT2B10 or UGT2B28 or UGT2B4 or UGT1A6 or UGT2B7 or UGT2B15 or UGT2B17 or UGT2B11 or UGT1A5 or UGT1A9 or UGT1A1 or UGT1A10 or UGT1A3 or UGT1A7 or UGT1A4
   Evidence: PMID 2229315, 8070342, 9633995

41. Glucuronosyltransferase (MAR02632), EC 2.4.1.17
   UDP-glucuronate + 3,5-Diiodothyroacetate → H+ + UDP + 3,5-Diiodothyroacetate-Beta-D-Glucuronoside  (cytosol)
   Genes: UGT1A1
   Evidence: PMID 2627761, 7410532, 8070342, 9633995

42. Glucuronosyltransferase (MAR02637), EC 2.4.1.17
   UDP-glucuronate + 3,5-Diiodothyroacetate → H+ + UDP + 3,5-Diiodothyroacetate-Beta-D-Glucuronoside  (endoplasmic reticulum)
   Genes: UGT2B10 or UGT2B28 or UGT2B4 or UGT1A6 or UGT2B7 or UGT2B15 or UGT2B17 or UGT2B11 or UGT1A5 or UGT1A9 or UGT1A1 or UGT1A10 or UGT1A3 or UGT1A7 or UGT1A4
   Evidence: PMID 2627761, 7410532, 8070342, 9633995

43. Glutathione Transferase (MAR02995), EC 2.5.1.18
   GSH + L-dopaquinone ⇌ 5-S-glutathionyl-L-dopa  (peroxisome)
   Genes: GSTK1
   Evidence: PMID 10903891

44. Glutathione Transferase (MAR03154), EC 2.5.1.18
   GSH + adrenochrome ⇌ 5-S-glutathionyl-adrenochrome hydroquinone  (peroxisome)
   Genes: GSTK1
   Evidence: PMID 9038184, 9164836

45. Glutathione Transferase (MAR03155), EC 2.5.1.18
   GSH + noradrenochrome ⇌ 5-S-glutathionyl-noradrenochrome hydroquinone  (peroxisome)
   Genes: GSTK1
   Evidence: PMID 9038184, 9164836

46. Glutathione Transferase (MAR03159), EC 2.5.1.18
   GSH + L-dopachrome ⇌ 5-S-glutathionyl-dopachrome hydroquinone  (peroxisome)
   Genes: GSTK1
   Evidence: PMID 10903891

47. Glutathione Transferase (MAR03161), EC 2.5.1.18
   GSH + dopaminochrome ⇌ 5-S-glutathionyl-aminochrome reduced  (peroxisome)
   Genes: GSTK1
   Evidence: PMID 10783391, 12042665, 12618591, 12720545, 14742434, 1885604, 2034681, 2345169, 7587384, 7789971, 8276420, 8307579, 8473333, 8617495, 8703034, 9278457, 9396740, 9417084, 9480897, 9503014

48. Peroxidase (MAR03391), EC 1.11.1.7
   H2O2 + dopamine → 2 H2O + dopamine-O-quinone  (lysosome)
   Genes: MPO or PRDX6
   Evidence: PMID 9164836

49. Peroxidase (MAR03392), EC 1.11.1.7
   H2O2 + dopamine → 2 H2O + dopamine-O-quinone  (peroxisome)
   Evidence: PMID 9164836

50. Glutathione Transferase (MAR03046), EC 2.5.1.18
   GSH + dopamine-O-quinone ⇌ 5-S-glutathionyl-dopamine  (peroxisome)
   Genes: GSTK1
   Evidence: PMID 10903891, 9164836

51. Tyrosinase (MAR03613), EC 1.14.18.1
   O2 + hordenine → H2O + N,N-dimethyldopaminequinone  (Golgi apparatus)
   Genes: TYR
   Evidence: PMID 10620346

52. Tyrosinase (MAR03614), EC 1.14.18.1
   O2 + hordenine → H2O + N,N-dimethyldopaminequinone  (lysosome)
   Genes: TYR
   Evidence: PMID 10620346

53. Methionine Synthase (MAR04015), EC 2.1.1.13
   noradrenaline → 5 H+ + noradrenochrome  (endoplasmic reticulum)

54. Acetylation of Tyrosine (MAR11458), EC 2.3.1.1
   acetyl-CoA + tyrosine → CoA + H+ + N-Acetyl-Tyrosine  (mitochondria)
   Evidence: PMID 7705801, 2507878, 11005799

55. Alternative Route for Formation of Succinylacetone, from Fumarylacetoacetate (MAR11462)
   fumarylacetoacetate + H+ + NADH → NAD+ + Succinyl-Acetoacetate  (cytosol)
   Evidence: PMID 270706, 8790725, 12052898, 16448836, 7246125, 8776026

56. Alternative Route for Formation of Succinylacetone, from Succinyl-Acetoacetate (MAR11464)
   H+ + Succinyl-Acetoacetate → CO2 + Succinylacetone  (cytosol)
   Evidence: PMID 270706, 8790725, 12052898, 16448836, 7246125, 8776026

57. Alternative Route for Formation of Succinylacetone, from Maleylacetoacetate (MAR11463)
   4-maleylacetoacetate + H+ + NADH → NAD+ + Succinyl-Acetoacetate  (cytosol)
   Evidence: PMID 270706, 8790725, 12052898, 16448836, 7246125, 8776026

58. Formation of Vanilpyruvic Acid from Vanilalanine (MAR11467), EC 2.6.1.2
   3-O-methyldopa + AKG ⇌ glutamate + Vanilpyruvic Acid  (cytosol)
   Genes: GPT2 or GPT

59. Formation of Vanil-Lactate (MAR11468)
   H+ + NADH + Vanilpyruvic Acid ⇌ NAD+ + Vanil-Lactate  (cytosol)

60. Acetylation of 3-Methoxy-Tyrosine (MAR11470)
   acetyl-CoA + 3-O-methyldopa → CoA + H+ + N-Acetylvanilalanine  (mitochondria)

61. 3, 4-Dihydroxyphenylethanol:NADP+ Reductase (MAR12005), EC 1.1.1.2
   3,4-dihydroxyphenylacetaldehyde + H+ + NADPH → NADP+ + 3,4-Dihydroxyphenylethanol  (cytosol)
   Genes: AKR1A1
   Evidence: PMID 10797558

62. Gamma-Glutamyltransferase (MAR12014), EC 2.3.2.2
   H2O + 5-S-glutathionyl-L-dopa ⇌ glutamate + 5-S-Cysteinylglycine Dopa  (extracellular)
   Genes: GGT5
   Evidence: PMID 9195564

63. Cysteinylglycine Dipeptidase (MAR12015)
   H2O + 5-S-Cysteinylglycine Dopa → glycine + 5-S-cysteinyldopa  (extracellular)
   Evidence: PMID 9195564

64. Phenylacetaldehyde:NAD+ oxidoreductase (MAR04685), EC 1.2.1.5, 1.2.1.39
   H2O + NAD+ + phenylacetaldehyde → 2 H+ + NADH + phenylacetate  (mitochondria)
   Genes: ALDH3B1 or ALDH3A1 or ALDH3B2 or ALDH1A3
   Evidence: PMID 15230339

65. Aldehyde:NADP+ oxidoreductase (MAR04687), EC 1.2.1.5
   2 H+ + NADPH + phenylacetate ⇌ H2O + NADP+ + phenylacetaldehyde  (mitochondria)
   Genes: ALDH3B1 or ALDH3A1 or ALDH3B2 or ALDH1A3
   Evidence: PMID 17379813, 18621017

66. iodide:hydrogen-peroxide oxidoreductase (MAR06988), EC 1.11.1.8
   2 H+ + H2O2 + 2 iodide → 2 H2O + iodine  (cytosol)
   Genes: TPO

67. MAR08543, EC 1.11.1.8
   3-iodo-L-tyrosine + iodine → 3,5-diiodo-L-tyrosine + H+ + iodide  (cytosol)
   Genes: TPO

68. MAR08544, EC 1.11.1.8
   iodine + tyrosine → 3-iodo-L-tyrosine + H+ + iodide  (cytosol)
   Genes: TPO

69. MAR08533, EC 1.14.18.1
   2 2-carboxy-2,3-dihydro-5,6-dihydroxyindole + O2 → 2 H2O + 2 L-dopachrome  (cytosol)
   Genes: TYR

70. MAR03599
   H+ + L-dopachrome + NADH ⇌ 2-carboxy-2,3-dihydro-5,6-dihydroxyindole + NAD+  (cytosol)
   Evidence: PMID 11744399

71. L-Dopachrome Decarboxylation (MAR12012)
   H+ + L-dopachrome → CO2 + dopaminochrome  (cytosol)
   Evidence: PMID 23683503

72. 2, 3-Dihydro-1H-Indole-5, 6-Dione Tautomerization (MAR12022)
   2,3-Dihydro-1H-Indole-5,6-Dione ⇌ dopaminochrome  (cytosol)

73. Tyrosinase: 5, 6-Dihydroxyindole Oxygen Oxidoreductase (MAR12024), EC 1.14.18.1
   2 dopaminochrome + O2 → 2 H2O + 2 indole-5,6-quinone  (cytosol)
   Genes: TYR
   Evidence: PMID 24548101

74. MAR08540
   5,6-dihydroxyindole-2-carboxylate + O2 + indole-5,6-quinone → H2O + eumelanin  (cytosol)

75. Leukoaminochrome Autoxidation (MAR12019)
   leukoaminochrome + O2 → H2O2 + 2,3-Dihydro-1H-Indole-5,6-Dione  (cytosol)
   Evidence: PMID 22966478

76. Dt-Diaphorase: NADP Quinone Oxireductase (MAR12020)
   H+ + NADPH + 2,3-Dihydro-1H-Indole-5,6-Dione → leukoaminochrome + NADP+  (cytosol)
   Genes: NQO1
   Evidence: PMID 22966478

77. Dt-Diaphorase: NAD Quinone Oxireductase (MAR12021)
   H+ + NADH + 2,3-Dihydro-1H-Indole-5,6-Dione → leukoaminochrome + NAD+  (cytosol)
   Genes: NQO1
   Evidence: PMID 22966478

78. 2, 3-Dihydro-1H-Indole-5, 6-Dione Glutathione Conjugation (MAR12023), EC 2.5.1.18
   GSH + 2,3-Dihydro-1H-Indole-5,6-Dione ⇌ 4-S-Glutathionyl-5,6-Dihydroxyindoline  (cytosol)
   Genes: GSTM2
   Evidence: PMID 24548101